# Nitrogen cycle - Diaphorobacter nitroreducens
KEGG pathway dpy01310
Organism: Diaphorobacter nitroreducens (Prokaryotes > Bacteria > Betaproteobacteria > Diaphorobacter)
Projected from a reference pathway through KEGG orthologs, so not all of it need apply to this organism.
Class: Pathway map

Denitrification, nitrate => nitrogen (module M00529, complete in this genome):
(1) Nitrate => Nitrite. Nitrite + Acceptor + H2O <=> Nitrate + Reduced acceptor (R00798, EC 1.7.99.-). Catalysed by nitrate reductase / nitrite oxidoreductase, alpha subunit: BA022_12775; nitrate reductase / nitrite oxidoreductase, beta subunit: BA022_00700, BA022_12770; assimilatory nitrate reductase catalytic subunit: BA022_02045; nitrate reductase gamma subunit: BA022_00710, BA022_12760.
(2) Nitrite => Nitric oxide. Nitric oxide + H2O + Ferricytochrome c <=> Nitrite + Ferrocytochrome c + H+ (R00783, EC 1.7.2.1). Catalysed by nitrite reductase (NO-forming) / hydroxylamine reductase: BA022_05510. Alternatively: Nitric oxide + H2O + Oxidized azurin <=> Nitrite + Reduced azurin + H+ (R00785, EC 1.7.2.1). Catalysed by nitrite reductase (NO-forming) / hydroxylamine reductase: BA022_05510.
(3) Nitric oxide => Nitrous oxide. 2 Nitric oxide + 2 Ferrocytochrome c + 2 H+ <=> Nitrous oxide + 2 Ferricytochrome c + H2O (R00294, EC 1.7.2.5). Catalysed by nitric oxide reductase subunit C: BA022_18515; nitric oxide reductase subunit B: BA022_14390, BA022_18520.
(4) Nitrous oxide => Nitrogen. Nitrogen + 2 Ferricytochrome c + H2O <=> Nitrous oxide + 2 Ferrocytochrome c + 2 H+ (R02804, EC 1.7.2.4). Catalysed by nitrous-oxide reductase: BA022_09505.

Dissimilatory nitrate reduction, nitrate => ammonia (module M00530, partly present):
(1) Nitrate => Nitrite. Reaction R00798 (BA022_12775, BA022_00700, BA022_12770, BA022_02045, BA022_00710, BA022_12760), as in step 1 of module M00529. Alternatively: Nitrate + Hydroquinone <=> Nitrite + Quinone + H2O (R09497, EC 1.7.5.1). Catalysed by nitrate reductase / nitrite oxidoreductase, alpha subunit: BA022_12775; nitrate reductase / nitrite oxidoreductase, beta subunit: BA022_00700, BA022_12770; nitrate reductase gamma subunit: BA022_00710, BA022_12760.
(2) Nitrite => Ammonia. Ammonia + 3 NAD+ + 2 H2O <=> Nitrite + 3 NADH + 3 H+ (R00787, EC 1.7.1.4). Catalysed by nitrite reductase [NAD(P)H] small subunit: BA022_02050; nitrite reductase [NAD(P)H] large subunit: BA022_02055.

Modules complete in this genome:
* Denitrification, nitrate => nitrogen (M00529)
* Assimilatory nitrate reduction, nitrate => ammonia (M00531)
